One subsystem of AGORA 1.03 Veillonella parvula Te3, DSM 2008, a genome-scale metabolic model of Veillonella parvula Te3, DSM 2008: 15 reactions and 16 genes.

- Dodecanoyl-ACP (n-C12:0ACP) + KDO(2)-lipid IV(A) => acyl carrier protein + KDO(2)-lipid IV(A) with laurate in the cytosol. Endotoxin Synthesis (lauroyl transferase) (EC 2.3.1.241), encoded by 479436.15.peg.543 or 479436.15.peg.529.
- D-Arabinose 5-phosphate + H2O + Phosphoenolpyruvate <=> 3-Deoxy-D-manno-octulosonate 8-phosphate + phosphate in the cytosol. 3-deoxy-D-manno-octulosonic-acid 8-phosphate synthease, reversible, encoded by 479436.15.peg.540.
- H2O + 3-Deoxy-D-manno-octulosonate 8-phosphate => 3-Deoxy-D-manno-2-octulosonate + phosphate in the cytosol. 3-deoxy-manno-octulosonate-8-phosphatase (EC 3.1.3.45), encoded by 479436.15.peg.542.
- CTP + 3-Deoxy-D-manno-2-octulosonate => CMP-3-deoxy-D-manno-octulosonate + Diphosphate in the cytosol. 3-deoxy-manno-octulosonate cytidylyltransferase (EC 2.7.7.38), encoded by 479436.15.peg.539.
- Sedoheptulose 7-phosphate <=> D-Glycero-D-manno-heptose 7-phosphate in the cytosol. sedoheptulose 7-phosphate isomerase (reversible), encoded by 479436.15.peg.748.
- ATP + D-Glycero-D-manno-heptose 7-phosphate => ADP + D-Glycero-D-manno-heptose 1,7-bisphosphate + H+ in the cytosol. D-glycero-D-manno-heptose 7-phosphate kinase, encoded by 479436.15.peg.749.
- D-Glycero-D-manno-heptose 1,7-bisphosphate + H2O => D-Glycero-D-manno-heptose 1-phosphate + phosphate in the cytosol. D-glycero-D-manno-heptose 1,7-bisphosphate phosphatase, encoded by 479436.15.peg.751.
- ATP + D-Glycero-D-manno-heptose 1-phosphate + H+ => ADP-D-glycero-D-manno-heptose + Diphosphate in the cytosol. D-glycero-D-manno-hepose 1-phosphate adenyltransferase (EC 2.7.7.70), encoded by 479436.15.peg.749.
- ADP-D-glycero-D-manno-heptose => ADP-L-glycero-D-manno-heptose in the cytosol. ADP-D-glycero-D-manno-heptose epimerase (EC 5.1.3.20), encoded by 479436.15.peg.750.
- ADP-L-glycero-D-manno-heptose + KDO(2)-lipid (A) => ADP + H+ + heptosyl-kdo2-lipidA in the cytosol. heptosyltransferase I (LPS core synthesis) (EC 2.4), encoded by 479436.15.peg.752.
- ADP-L-glycero-D-manno-heptose + heptosyl-kdo2-lipidA => ADP + H+ + heptosyl-heptosyl-kdo2-lipidA in the cytosol. heptosyltransferase II (LPS core synthesis) (EC 2), encoded by 479436.15.peg.391 or 479436.15.peg.753.
- H2O + UDP-3-O-(3-hydroxytetradecanoyl)-N-acetylglucosamine => acetate + UDP-3-O-(3-hydroxytetradecanoyl)-D-glucosamine in the cytosol. UDP-3-O-acetylglucosamine deacetylase (EC 3.5.1.108), encoded by 479436.15.peg.530.
- (R)-3-Hydroxytetradecanoyl-[acyl-carrier protein] + UDP-3-O-(3-hydroxytetradecanoyl)-D-glucosamine => acyl carrier protein + H+ + UDP-2,3-bis(3-hydroxytetradecanoyl)glucosamine in the cytosol. UDP-3-O-(3-hydroxymyristoyl)glucosamine acyltransferase (EC 2.3.1.191), encoded by 479436.15.peg.528.
- 2,3-Bis(3-hydroxytetradecanoyl)-beta-D-glucosaminyl 1-phosphate + UDP-2,3-bis(3-hydroxytetradecanoyl)glucosamine => H+ + Lipid A Disaccharide + UDP in the cytosol. Lipid A disaccaride synthase (EC 2.4.1.182), encoded by 479436.15.peg.535.
- ATP + Lipid A Disaccharide => ADP + H+ + 2,3,23-Tetrakis(beta-hydroxymyristoyl)-D-glucosaminyl-1,6-beta-D-glucosamine 1,4-bisphosphate in the cytosol. Tetraacyldisaccharide 4kinase (EC 2.7.1.130), encoded by 479436.15.peg.538.

Genes: 479436.15.peg.750, 479436.15.peg.543, 479436.15.peg.529, 479436.15.peg.749, 479436.15.peg.751, 479436.15.peg.752, 479436.15.peg.391, 479436.15.peg.753, 479436.15.peg.539, 479436.15.peg.542, 479436.15.peg.540, 479436.15.peg.535, 479436.15.peg.748, 479436.15.peg.538, 479436.15.peg.528, 479436.15.peg.530

Subsystem: Lipopolysaccharide biosynthesis